AGORA 1.03 Bacillus licheniformis ATCC 14580: Vitamin B6 metabolism
Organism: Bacillus licheniformis ATCC 14580
10 reactions and 10 genes.

1. Erythrose 4-phosphate dehydrogenase (E4PD), EC 1.2.1.72
   D-Erythrose 4-phosphate + Water + Nicotinamide adenine dinucleotide ⇌ 4-Phospho-D-erythronate + 2 proton + Nicotinamide adenine dinucleotide - reduced  (cytosol)
   Genes: 279010.5.peg.2316

2. Erythronate 4-phosphate (4per) dehydrogenase (PERD), EC 1.1.1.290
   4-Phospho-D-erythronate + Nicotinamide adenine dinucleotide ⇌ proton + Nicotinamide adenine dinucleotide - reduced + 2-Oxo-3-hydroxy-4-phosphobutanoate  (cytosol)
   Genes: 279010.5.peg.293 or 279010.5.peg.3764

3. O-Phospho-4-hydroxy-L-threonine:2-oxoglutarate aminotransferase (OHPBAT), EC 2.6.1.52
   L-glutamate(1-) + 2-Oxo-3-hydroxy-4-phosphobutanoate ⇌ 2-Oxoglutarate + O-Phospho-4-hydroxy-L-threonine  (cytosol)
   Genes: 279010.5.peg.3765

4. 4-Hydroxy-L-threonine synthase (4HTHRS), EC 4.2.3, 4.2.3.1
   Water + O-Phospho-4-hydroxy-L-threonine → 4-Hydroxy-L-threonine + hydrogenphosphate  (cytosol)
   Genes: g.649.peg.2664 or g.649.peg.2492

5. NAD-dependent threonine 4-phosphate dehydrogenase (PHTHRDH)
   Nicotinamide adenine dinucleotide + O-Phospho-4-hydroxy-L-threonine ⇌ 2-Amino-3-oxo-4-phosphonooxybutyrate + proton + Nicotinamide adenine dinucleotide - reduced  (cytosol)
   Genes: g.649.peg.2957 or g.649.peg.2957

6. 4-hydroxythreonine-4-phosphate dehydrogenase (AMOPBHL)
   2-Amino-3-oxo-4-phosphonooxybutyrate + proton → 3-Amino-2-oxopropyl phosphate + carbon dioxide  (cytosol)
   Genes: g.649.peg.2957

7. Pyridoxine biosynthesis glutamine amidotransferase (PLPS)
   Glyceraldehyde 3-phosphate + L-glutamine + D-ribulose 5-phosphate(2-) → L-glutamate(1-) + 3 Water + proton + hydrogenphosphate + Pyridoxal 5-phosphate  (cytosol)
   Genes: g.649.peg.734 or g.649.peg.370

8. Pyridoxamine Kinase (PYDAMK), EC 2.7.1.35
   ATP + Pyridoxamine → ADP + proton + Pyridoxamine 5-phosphate  (cytosol)
   Genes: g.649.peg.2888

9. Pyridoxal Kinase (PYDXK), EC 2.7.1.35
   ATP + Pyridoxal → ADP + proton + Pyridoxal 5-phosphate  (cytosol)
   Genes: g.649.peg.2888

10. Pyridoxine Kinase (PYDXNK), EC 2.7.1.35
   ATP + Pyridoxine → ADP + proton + Pyridoxine 5-phosphate  (cytosol)
   Genes: g.649.peg.2888